AGORA2 Blautia nov ERR1203955: Galactose metabolism
Organism: Blautia nov ERR1203955
6 reactions and 12 genes.

1. 6-phospho-beta-galactosidase (6PGALSZ2i), EC 3.2.1.85
   H2O + Lactose 6-phosphate <-> 6-Phospho-D-galactose + beta D-glucose  (cytosol)
   Genes: ERR1203955.contigs.RAST.CDS.2305

2. Galactitol-1-phosphate dehydrogenase (GLTPD), EC 1.1.1.251
   Galactitol 1-phosphate + NAD+ <-> H+ + NADH + D-Tagatose 6-phosphate  (cytosol)
   Genes: ERR1203955.contigs.RAST.CDS.1849

3. b-galactosidase (LACZ), EC 3.2.1.23
   H2O + Lactose -> D-Galactose + D-glucose  (cytosol)
   Genes: ERR1203955.contigs.RAST.CDS.2028 or ERR1203955.contigs.RAST.CDS.492 or ERR1203955.contigs.RAST.CDS.164 or ERR1203955.contigs.RAST.CDS.165

4. Galactokinase (GALK), EC 2.7.1.6
   ATP + D-Galactose -> ADP + D-galactopyranose 1-phosphate + H+  (cytosol)
   Genes: ERR1203955.contigs.RAST.CDS.793

5. Galactose-1-Phosphate Uridylyltransferase (GALT), EC 2.7.7.10, 2.7.7.64
   D-galactopyranose 1-phosphate + H+ + UTP <-> Diphosphate + UDP-D-galactose(2-)  (cytosol)
   Genes: ERR1203955.contigs.RAST.CDS.511 or ERR1203955.contigs.RAST.CDS.2496

6. UDPglucose 4-Epimerase (UDPG4E), EC 5.1.3.2
   UDPglucose <-> UDP-D-galactose(2-)  (cytosol)
   Genes: ERR1203955.contigs.RAST.CDS.1565 or ERR1203955.contigs.RAST.CDS.2435 or ERR1203955.contigs.RAST.CDS.247